Exchange/demand reaction in Campylobacter jejuni subsp jejuni LMG 23223
Subsystem of AGORA2 Campylobacter jejuni subsp jejuni LMG 23223, a genome-scale metabolic model of Campylobacter jejuni subsp jejuni LMG 23223, version 2.01. It holds 130 reactions and 103 genes.

- ATP + H2O -> ADP + H+ + phosphate in the cytosol. Demand for ATP, Cytosolic, no gene assigned. MetaNetX MNXR892.
- -> DNA replication in the cytosol. DNA replication, encoded by (CJE104_RS07695 or WP_002872272.1) and unknown genes and (CJE104_RS05375 or WP_002869456.1) and CJE104_RS07255 and unknown gene and CJE104_RS08080 and unknown genes and (CJE104_RS07470 or WP_002872293.1) and unknown genes and CJE104_RS00910 and (WP_002872306.1 or CJE104_RS07245) and (WP_002853013.1 or CJE104_RS05150) and WP_002872286.1 and CJE104_RS07250 and unknown genes and CJE104_RS04440 and CJE104_RS04675.
- -> Protein biosynthesis in the cytosol. Protein biosynthesis, encoded by CJE104_RS05920 and CJE104_RS04750 and CJE104_RS02865 and CJE104_RS05605 and CJE104_RS07425 and CJE104_RS06845 and CJE104_RS02855 and CJE104_RS07455 and CJE104_RS05870 and CJE104_RS07385 and CJE104_RS00335 and (CJE104_RS07840 or WP_002872258.1) and CJE104_RS06530 and CJE104_RS07380 and CJE104_RS06195 and CJE104_RS02100 and CJE104_RS05195 and CJE104_RS01625 and CJE104_RS04500 and CJE104_RS07375 and CJE104_RS01880 and CJE104_RS05205 and CJE104_RS06380 and CJE104_RS07820 and CJE104_RS01630 and CJE104_RS01480 and CJE104_RS02870 and CJE104_RS04705 and CJE104_RS06400 and CJE104_RS07440 and CJE104_RS04910 and unknown gene and CJE104_RS07445 and CJE104_RS07365 and CJE104_RS03225 and CJE104_RS07450 and unknown gene and CJE104_RS06010 and CJE104_RS06430 and CJE104_RS03150 and CJE104_RS07405 and CJE104_RS07410 and CJE104_RS05780 and CJE104_RS02030 and CJE104_RS07370 and CJE104_RS06840 and CJE104_RS07430 and CJE104_RS02005 and CJE104_RS05155 and CJE104_RS07400 and CJE104_RS00330 and CJE104_RS02095 and CJE104_RS05050 and CJE104_RS02035 and CJE104_RS07825 and CJE104_RS03080 and unknown gene and CJE104_RS00435 and CJE104_RS02170 and CJE104_RS07395 and CJE104_RS05145 and CJE104_RS02770 and CJE104_RS02645 and CJE104_RS01750 and CJE104_RS02040 and CJE104_RS07390 and CJE104_RS02860 and CJE104_RS01195 and CJE104_RS05915 and (CJE104_RS06720 or WP_002872348.1) and CJE104_RS07360 and CJE104_RS02845 and CJE104_RS07420 and CJE104_RS07415 and CJE104_RS02345 and CJE104_RS07435 and CJE104_RS04925.
- -> RNA transcription in the cytosol. RNA transcription, encoded by CJE104_RS02850 and (CJE104_RS02640 or WP_002860715.1) and CJE104_RS02045 and CJE104_RS02050 and CJE104_RS05765 and unknown gene and CJE104_RS07710 and CJE104_RS00600 and unknown gene and CJE104_RS06385 and CJE104_RS01930 and unknown genes.
Boundary reactions, cytosol, leaves the system: 4-Hydroxy-benzyl alcohol; 5-Methylthio-D-ribose; S-Adenosyl-4-methylthio-2-oxobutanoate; Sodium; Biotin; 5-Deoxyadenosine; KDO(2)-lipid IV(A) with laurate; [ThiS protein].
Boundary reactions, cytosol, both ways: 4,5-dihydroxy-2,3-pentanedione; Produced biomass; Sulfur; Thiocarboxy-[ThiS protein].
Boundary reactions, extracellular space, both ways: 2-Demethylmenaquinone 8; 7-Aminoclonazepam; chenodeoxycholate; Acetate; Adenine; 2-Oxoglutarate; L-alanine; L-alanyl-L-aspartate; L-alanyl-L-glutamine; L-alanyl-L-glutamate; L-alanylglycine; L-alanyl-L-histidine; L-alanyl-L-leucine; L-alanyl-L-threonine; 7-Amino Nitrozepam; L-arginine; L-asparagine; arsenite; arsenate; L-aspartate; benzoate; Benzamide; calcium(2+); Cadmium; L-cysteinylglycine; Chloramphenicol; Cholate; Chloride; Carbon dioxide; Co2+; Cu2+; L-cysteine; Clonazepam; deoxycholic acid; laurate; glycochenodeoxycholate; Dimethyl sulfide; Dimethyl sulfoxide; Fe2+; Fe3+; Ferrichrome; Fumarate; glycolaldehyde; glycocholate; L-glutamate; Glycine; Glycyl-L-asparagine; Glycyl-L-aspartate; Gly-Cys; Glycyl-L-glutamine; Glycyl-L-glutamate; Glycylleucine; Glycyl-L-methionine; Glycylphenylalanine; Glycylproline; Glycyl-L-tyrosine; proton; Water; Hydrogen sulfide; Hg2+; L-isoleucine; potassium; D-lactate; L-lactate; L-leucine; L-malate; methanol; D-Methionine; L-methionine; L-methionyl-L-alanine; L-methionine-R-sulfoxide; L-Methionine Sulfoxide; magnesium; Mn2+; Menaquinone 8; Sodium; Nicotinate; Nicotinamide; Nitrosochloramphenicol; Ammonium; NMN; Nitrite; Nitrate; Nitrazepam, Benzalin, Neozepam; O2; oxalate(2-); Lead; p-Cresol; Protoheme; hydrogenphosphate; Pimelate; (R)-Pantothenate; Diphosphate; L-proline; Pyruvate; Ubiquinone-8; Riboflavin; L-serine; Siroheme; Sulfite; sulfate; Spermidine; Succinate; Taurine; taurocholate; taurochenodeoxycholate; Taurodeoxycholic acid; Thiamin; trimethylamine; Trimethylamine N-oxide; thiosulfate(2-); tetradecanoate (n-C14:0); L-valine; Zinc.